One subsystem of AGORA2 Escherichia coli O104 H4 str LB226692, a genome-scale metabolic model of Escherichia coli O104 H4 str LB226692, version 2.01: 1146 reactions (part 3 of 6).

- cerivastatin-M1-glucuronide [periplasm] + proton [periplasm] → cerivastatin-M1-glucuronide [cytosol] + proton [cytosol]. Glucuronate transport in via proton symport cerivastatin-M1-glucuronide, periplasmatic, no gene assigned.
- cerivastatin-M23-glucuronide [extracellular space] ⇌ cerivastatin-M23-glucuronide [periplasm]. cerivastatin-M23-glucuronide diffusion extracellular to periplasm, no gene assigned.
- cerivastatin-M23-glucuronide [periplasm] + proton [periplasm] → cerivastatin-M23-glucuronide [cytosol] + proton [cytosol]. Glucuronate transport in via proton symport cerivastatin-M23-glucuronide, periplasmatic, no gene assigned.
- Cyanate [extracellular space] ⇌ Cyanate [periplasm]. Cyanate diffusion extracellular to periplasm, no gene assigned.
- Cyanate [periplasm] + proton [periplasm] → Cyanate [cytosol] + proton [cytosol]. Cyanate transport via proton symport, periplasmatic, no gene assigned.
- Cytidine [extracellular space] ⇌ Cytidine [periplasm]. Cytidine diffusion extracellular to periplasm, no gene assigned.
- Cytidine [periplasm] + proton [periplasm] → Cytidine [cytosol] + proton [cytosol]. cytidine transport in via proton symport, periplasmatic, no gene assigned.
- Cytidine [periplasm] + Sodium [periplasm] → Cytidine [cytosol] + Sodium [cytosol]. Cytidine Transport in via Sodium Symport, periplasmatic, no gene assigned.
- Clonazepam [extracellular space] ⇌ Clonazepam [periplasm]. Clonazepam diffusion extracellular to periplasm, no gene assigned.
- Deaminated Amiodarone Glucuronide (M14) [extracellular space] ⇌ Deaminated Amiodarone Glucuronide (M14) [periplasm]. Deaminated Amiodarone Glucuronide (M14) diffusion extracellular to periplasm, no gene assigned.
- Deaminated Amiodarone Glucuronide (M14) [periplasm] + proton [periplasm] → Deaminated Amiodarone Glucuronide (M14) [cytosol] + proton [cytosol]. Glucuronate transport in via proton symport Deaminated Amiodarone Glucuronide (M14), periplasmatic, no gene assigned.
- Deaminated Amiodarone (M5) [cytosol] → Deaminated Amiodarone (M5) [periplasm]. beta-glucuronidase reaction product export Deaminated Amiodarone (M5), periplasmatic, no gene assigned.
- Deaminated Amiodarone (M5) [extracellular space] ⇌ Deaminated Amiodarone (M5) [periplasm]. Deaminated Amiodarone (M5) diffusion extracellular to periplasm, no gene assigned.
- 2-deoxyadenosine [extracellular space] ⇌ 2-deoxyadenosine [periplasm]. 2-deoxyadenosine diffusion extracellular to periplasm, no gene assigned.
- 2-deoxyadenosine [periplasm] + proton [periplasm] ⇌ 2-deoxyadenosine [cytosol] + proton [cytosol]. deoxyadenosine transport in via proton symport reversible, periplasmatic, no gene assigned.
- Diclofenac Acyl Glucuronide [extracellular space] ⇌ Diclofenac Acyl Glucuronide [periplasm]. Diclofenac Acyl Glucuronide diffusion extracellular to periplasm, no gene assigned.
- Diclofenac Acyl Glucuronide [periplasm] + proton [periplasm] → Diclofenac Acyl Glucuronide [cytosol] + proton [cytosol]. Glucuronate transport in via proton symport Diclofenac Acyl Glucuronide, periplasmatic, no gene assigned.
- Diclofenac [cytosol] → Diclofenac [periplasm]. beta-glucuronidase reaction product export Diclofenac, periplasmatic, no gene assigned.
- Diclofenac [extracellular space] ⇌ Diclofenac [periplasm]. Diclofenac diffusion extracellular to periplasm, no gene assigned.
- Deoxycytidine [extracellular space] ⇌ Deoxycytidine [periplasm]. Deoxycytidine diffusion extracellular to periplasm, no gene assigned.
- Deoxycytidine [periplasm] + proton [periplasm] ⇌ Deoxycytidine [cytosol] + proton [cytosol]. deoxycytidine transport in via proton symport reversible, periplasmatic, no gene assigned.
- Di-N-Desethylamiodarone Glucuronide Conjugate (DDEA_Glc) [extracellular space] ⇌ Di-N-Desethylamiodarone Glucuronide Conjugate (DDEA_Glc) [periplasm]. Di-N-Desethylamiodarone Glucuronide Conjugate (DDEA_Glc)  diffusion extracellular to periplasm, no gene assigned.
- Di-N-Desethylamiodarone Glucuronide Conjugate (DDEA_Glc) [periplasm] + proton [periplasm] → Di-N-Desethylamiodarone Glucuronide Conjugate (DDEA_Glc) [cytosol] + proton [cytosol]. Glucuronate transport in via proton symport Di-N-Desethylamiodarone Glucuronide Conjugate (DDEA_Glc), periplasmatic, no gene assigned.
- Di-N-Desethylamiodarone (DDEA) [cytosol] → Di-N-Desethylamiodarone (DDEA) [periplasm]. beta-glucuronidase reaction product export Di-N-Desethylamiodarone (DDEA), periplasmatic, no gene assigned.
- Di-N-Desethylamiodarone (DDEA) [extracellular space] ⇌ Di-N-Desethylamiodarone (DDEA) [periplasm]. Di-N-Desethylamiodarone (DDEA)  diffusion extracellular to periplasm, no gene assigned.
- Desmethylastemozole Glucuronide [extracellular space] ⇌ Desmethylastemozole Glucuronide [periplasm]. Desmethylastemozole Glucuronide diffusion extracellular to periplasm, no gene assigned.
- Desmethylastemozole Glucuronide [periplasm] + proton [periplasm] → Desmethylastemozole Glucuronide [cytosol] + proton [cytosol]. Glucuronate transport in via proton symport Desmethylastemozole Glucuronide, periplasmatic, no gene assigned.
- Desmethylastemizole [cytosol] → Desmethylastemizole [periplasm]. beta-glucuronidase reaction product export Desmethylastemizole, periplasmatic, no gene assigned.
- Desmethylastemizole [extracellular space] ⇌ Desmethylastemizole [periplasm]. Desmethylastemizole diffusion extracellular to periplasm, no gene assigned.
- Gemcitabine [extracellular space] ⇌ Gemcitabine [periplasm]. Gemcitabine diffusion extracellular to periplasm, no gene assigned.
- Gemcitabine + Water + proton → 2,2-Difluorodeoxyuridine + Ammonium in the periplasm. Cytidine Deaminase (Gemcitabine), periplasmatic, no gene assigned.
- 2,2-Difluorodeoxyuridine [extracellular space] ⇌ 2,2-Difluorodeoxyuridine [periplasm]. 2,2-Difluorodeoxyuridine diffusion extracellular to periplasm, no gene assigned.
- Deoxyguanosine [extracellular space] ⇌ Deoxyguanosine [periplasm]. Deoxyguanosine diffusion extracellular to periplasm, no gene assigned.
- Deoxyguanosine [periplasm] + proton [periplasm] → Deoxyguanosine [cytosol] + proton [cytosol]. deoxyguanosine transport in via proton symport, periplasmatic, no gene assigned.
- 5,6-Dihydro-5-fluorouracil [extracellular space] ⇌ 5,6-Dihydro-5-fluorouracil [periplasm]. 5,6-Dihydro-5-fluorouracil diffusion extracellular to periplasm, no gene assigned.
- 5,6-Dihydro-5-fluorouracil [periplasm] ⇌ 5,6-Dihydro-5-fluorouracil [cytosol]. 5,6-Dihydro 5-Fluoro Uracil Transport via Faciliated Diffusion, periplasmatic, no gene assigned.
- 2,3-dihydroxicinnamic acid [extracellular space] ⇌ 2,3-dihydroxicinnamic acid [periplasm]. 2,3-dihydroxicinnamic acid diffusion extracellular to periplasm, no gene assigned.
- 2,3-dihydroxicinnamic acid [periplasm] + proton [periplasm] ⇌ 2,3-dihydroxicinnamic acid [cytosol] + proton [cytosol]. 2,3-dihydroxicinnamic acid transport in via proton symport reversible, periplasmatic, no gene assigned.
- 3-(2,3-Dihydroxyphenyl)propanoate [extracellular space] ⇌ 3-(2,3-Dihydroxyphenyl)propanoate [periplasm]. 3-(2,3-Dihydroxyphenyl)propanoate diffusion extracellular to periplasm, no gene assigned.
- 3-(2,3-Dihydroxyphenyl)propanoate [periplasm] + proton [periplasm] ⇌ 3-(2,3-Dihydroxyphenyl)propanoate [cytosol] + proton [cytosol]. 3-(2,3-Dihydroxyphenyl)propanoate transport in via proton symport reversible, periplasmatic, no gene assigned.
- Digoxin 16-Glucuronide [extracellular space] ⇌ Digoxin 16-Glucuronide [periplasm]. Digoxin 16-Glucuronide diffusion extracellular to periplasm, no gene assigned.
- Digoxin 16-Glucuronide [periplasm] + proton [periplasm] → Digoxin 16-Glucuronide [cytosol] + proton [cytosol]. Glucuronate transport in via proton symport Digoxin 16-Glucuronide, periplasmatic, no gene assigned.
- Digoxin [cytosol] → Digoxin [periplasm]. beta-glucuronidase reaction product export Digoxin, periplasmatic, no gene assigned.
- Digoxin [extracellular space] ⇌ Digoxin [periplasm]. Digoxin diffusion extracellular to periplasm, no gene assigned.
- Deoxyinosine [extracellular space] ⇌ Deoxyinosine [periplasm]. Deoxyinosine diffusion extracellular to periplasm, no gene assigned.
- Deoxyinosine [periplasm] + proton [periplasm] → Deoxyinosine [cytosol] + proton [cytosol]. deoxyinosine transport in via proton symport, periplasmatic, no gene assigned.
- Deleobuvir Glucuronide [extracellular space] ⇌ Deleobuvir Glucuronide [periplasm]. Deleobuvir Glucuronide diffusion extracellular to periplasm, no gene assigned.
- Deleobuvir Glucuronide [periplasm] + proton [periplasm] → Deleobuvir Glucuronide [cytosol] + proton [cytosol]. Glucuronate transport in via proton symport Deleobuvir Glucuronide, periplasmatic, no gene assigned.
- Deleobuvir [cytosol] → Deleobuvir [periplasm]. beta-glucuronidase reaction product export Deleobuvir, periplasmatic, no gene assigned.
- Deleobuvir [extracellular space] ⇌ Deleobuvir [periplasm]. Deleobuvir diffusion extracellular to periplasm, no gene assigned.
- Dimethylamine [extracellular space] ⇌ Dimethylamine [periplasm]. Dimethylamine diffusion extracellular to periplasm, no gene assigned.
- Dimethylamine [periplasm] + proton [periplasm] ⇌ Dimethylamine [cytosol] + proton [cytosol]. Dimethylamine transport via proton symport, reversible, periplasmatic, no gene assigned.
- Dimethyl sulfoxide [extracellular space] ⇌ Dimethyl sulfoxide [periplasm]. Dimethyl sulfoxide diffusion extracellular to periplasm, no gene assigned.
- Dimethyl sulfide [extracellular space] ⇌ Dimethyl sulfide [periplasm]. Dimethyl sulfide diffusion extracellular to periplasm, no gene assigned.
- 5-O-Desmethyl Donepezil [cytosol] → 5-O-Desmethyl Donepezil [periplasm]. beta-glucuronidase reaction product export 5-O-Desmethyl Donepezil, periplasmatic, no gene assigned.
- 5-O-Desmethyl Donepezil [extracellular space] ⇌ 5-O-Desmethyl Donepezil [periplasm]. 5-O-Desmethyl Donepezil diffusion extracellular to periplasm, no gene assigned.
- 6-O-Desmethyldonepezil [cytosol] → 6-O-Desmethyldonepezil [periplasm]. beta-glucuronidase reaction product export 6-O-Desmethyldonepezil, periplasmatic, no gene assigned.
- 6-O-Desmethyldonepezil [extracellular space] ⇌ 6-O-Desmethyldonepezil [periplasm]. 6-O-Desmethyldonepezil diffusion extracellular to periplasm, no gene assigned.
- Donepezil Metabolite M11 [extracellular space] ⇌ Donepezil Metabolite M11 [periplasm]. Donepezil Metabolite M11 diffusion extracellular to periplasm, no gene assigned.
- Donepezil Metabolite M11 [periplasm] + proton [periplasm] → Donepezil Metabolite M11 [cytosol] + proton [cytosol]. Glucuronate transport in via proton symport Donepezil Metabolite M11, periplasmatic, no gene assigned.
- Donepezil Metabolite M12 [extracellular space] ⇌ Donepezil Metabolite M12 [periplasm]. Donepezil Metabolite M12 diffusion extracellular to periplasm, no gene assigned.
- Donepezil Metabolite M12 [periplasm] + proton [periplasm] → Donepezil Metabolite M12 [cytosol] + proton [cytosol]. Glucuronate transport in via proton symport Donepezil Metabolite M12, periplasmatic, no gene assigned.
- Donepezil Metabolite M13 [extracellular space] ⇌ Donepezil Metabolite M13 [periplasm]. Donepezil Metabolite M13 diffusion extracellular to periplasm, no gene assigned.
- Donepezil Metabolite M13 [periplasm] + proton [periplasm] → Donepezil Metabolite M13 [cytosol] + proton [cytosol]. Glucuronate transport in via proton symport Donepezil Metabolite M13, periplasmatic, no gene assigned.
- Donepezil Metabolite M14 [extracellular space] ⇌ Donepezil Metabolite M14 [periplasm]. Donepezil Metabolite M14 diffusion extracellular to periplasm, no gene assigned.
- Donepezil Metabolite M14 [periplasm] + proton [periplasm] → Donepezil Metabolite M14 [cytosol] + proton [cytosol]. Glucuronate transport in via proton symport Donepezil Metabolite M14, periplasmatic, no gene assigned.
- Donepezil Metabolite M9 [cytosol] → Donepezil Metabolite M9 [periplasm]. beta-glucuronidase reaction product export Donepezil Metabolite M9, periplasmatic, no gene assigned.
- Donepezil Metabolite M9 [extracellular space] ⇌ Donepezil Metabolite M9 [periplasm]. Donepezil Metabolite M9 diffusion extracellular to periplasm, no gene assigned.
- Etravarine Dihydroxylated Glucuronide [extracellular space] ⇌ Etravarine Dihydroxylated Glucuronide [periplasm]. Etravarine Dihydroxylated Glucuronide diffusion extracellular to periplasm, no gene assigned.
- Etravarine Dihydroxylated Glucuronide [periplasm] + proton [periplasm] → Etravarine Dihydroxylated Glucuronide [cytosol] + proton [cytosol]. Glucuronate transport in via proton symport Etravarine Dihydroxylated Glucuronide, periplasmatic, no gene assigned.
- Etravarine Dihydroxylated (M4, M5, M6) [cytosol] → Etravarine Dihydroxylated (M4, M5, M6) [periplasm]. beta-glucuronidase reaction product export Etravarine Dihydroxylated (M4  M5  M6), periplasmatic, no gene assigned.
- Etravarine Dihydroxylated (M4, M5, M6) [extracellular space] ⇌ Etravarine Dihydroxylated (M4, M5, M6) [periplasm]. Etravarine Dihydroxylated (M4, M5, M6) diffusion extracellular to periplasm, no gene assigned.
- Dihydroxyvoriconazole Glucuronide [extracellular space] ⇌ Dihydroxyvoriconazole Glucuronide [periplasm]. Dihydroxyvoriconazole Glucuronide diffusion extracellular to periplasm, no gene assigned.
- Dihydroxyvoriconazole Glucuronide [periplasm] + proton [periplasm] → Dihydroxyvoriconazole Glucuronide [cytosol] + proton [cytosol]. Glucuronate transport in via proton symport Dihydroxyvoriconazole Glucuronide, periplasmatic, no gene assigned.
- Dihydroxyvoriconazole [cytosol] → Dihydroxyvoriconazole [periplasm]. beta-glucuronidase reaction product export Dihydroxyvoriconazole, periplasmatic, no gene assigned.
- Dihydroxyvoriconazole [extracellular space] ⇌ Dihydroxyvoriconazole [periplasm]. Dihydroxyvoriconazole diffusion extracellular to periplasm, no gene assigned.
- 2-deoxy-D-ribose [extracellular space] ⇌ 2-deoxy-D-ribose [periplasm]. 2-deoxy-D-ribose diffusion extracellular to periplasm, no gene assigned.
- ATP [cytosol] + 2-deoxy-D-ribose [periplasm] + Water [cytosol] → ADP [cytosol] + 2-deoxy-D-ribose [cytosol] + proton [cytosol] + hydrogenphosphate [cytosol]. Deoxyribose transport via ABC system, periplasmatic, no gene assigned.
- Deoxyuridine [extracellular space] ⇌ Deoxyuridine [periplasm]. Deoxyuridine diffusion extracellular to periplasm, no gene assigned.
- Deoxyuridine [periplasm] + proton [periplasm] → Deoxyuridine [cytosol] + proton [cytosol]. deoxyuridine transport in via proton symport, periplasmatic, no gene assigned.
- Dextrorphan O-Glucuronide [extracellular space] ⇌ Dextrorphan O-Glucuronide [periplasm]. Dextrorphan O-Glucuronide diffusion extracellular to periplasm, no gene assigned.
- Dextrorphan O-Glucuronide [periplasm] + proton [periplasm] → Dextrorphan O-Glucuronide [cytosol] + proton [cytosol]. Glucuronate transport in via proton symport Dextrorphan O-Glucuronide, periplasmatic, no gene assigned.
- Dextrorphan [cytosol] → Dextrorphan [periplasm]. beta-glucuronidase reaction product export Dextrorphan, periplasmatic, no gene assigned.
- Dextrorphan [extracellular space] ⇌ Dextrorphan [periplasm]. Dextrorphan diffusion extracellular to periplasm, no gene assigned.
- Efavirenz Glucuronide [extracellular space] ⇌ Efavirenz Glucuronide [periplasm]. Efavirenz Glucuronide diffusion extracellular to periplasm, no gene assigned.
- Efavirenz Glucuronide [periplasm] + proton [periplasm] → Efavirenz Glucuronide [cytosol] + proton [cytosol]. Glucuronate transport in via proton symport Efavirenz Glucuronide, periplasmatic, no gene assigned.
- Efavirenz [cytosol] → Efavirenz [periplasm]. beta-glucuronidase reaction product export Efavirenz, periplasmatic, no gene assigned.
- Efavirenz [extracellular space] ⇌ Efavirenz [periplasm]. Efavirenz diffusion extracellular to periplasm, no gene assigned.
- Eltrombopag Glucuronide (M2) [extracellular space] ⇌ Eltrombopag Glucuronide (M2) [periplasm]. Eltrombopag Glucuronide (M2) diffusion extracellular to periplasm, no gene assigned.
- Eltrombopag Glucuronide (M2) [periplasm] + proton [periplasm] → Eltrombopag Glucuronide (M2) [cytosol] + proton [cytosol]. Glucuronate transport in via proton symport Eltrombopag Glucuronide (M2), periplasmatic, no gene assigned.
- Eltrombopag M3 (Glucuronide Conjugate) [extracellular space] ⇌ Eltrombopag M3 (Glucuronide Conjugate) [periplasm]. Eltrombopag M3 (Glucuronide Conjugate) diffusion extracellular to periplasm, no gene assigned.
- Eltrombopag M3 (Glucuronide Conjugate) [periplasm] + proton [periplasm] → Eltrombopag M3 (Glucuronide Conjugate) [cytosol] + proton [cytosol]. Glucuronate transport in via proton symport Eltrombopag M3 (Glucuronide Conjugate), periplasmatic, no gene assigned.
- Eltrombopag M4 (Glucuronide Conjugate) [extracellular space] ⇌ Eltrombopag M4 (Glucuronide Conjugate) [periplasm]. Eltrombopag M4 (Glucuronide Conjugate) diffusion extracellular to periplasm, no gene assigned.
- Eltrombopag M4 (Glucuronide Conjugate) [periplasm] + proton [periplasm] → Eltrombopag M4 (Glucuronide Conjugate) [cytosol] + proton [cytosol]. Glucuronate transport in via proton symport Eltrombopag M4 (Glucuronide Conjugate), periplasmatic, no gene assigned.
- Eltrombopag [cytosol] → Eltrombopag [periplasm]. beta-glucuronidase reaction product export Eltrombopag, periplasmatic, no gene assigned.
- Eltrombopag [extracellular space] ⇌ Eltrombopag [periplasm]. Eltrombopag diffusion extracellular to periplasm, no gene assigned.
- 17beta-estradiol 3-glucosiduronic acid [extracellular space] ⇌ 17beta-estradiol 3-glucosiduronic acid [periplasm]. 17beta-estradiol 3-glucosiduronic acid diffusion extracellular to periplasm, no gene assigned.
- 17beta-estradiol 3-glucosiduronic acid [periplasm] + proton [periplasm] → 17beta-estradiol 3-glucosiduronic acid [cytosol] + proton [cytosol]. Glucuronate transport in via proton symport estradiol-17-glucuronide, periplasmatic, no gene assigned.
- Estradiol c [cytosol] → Estradiol c [periplasm]. beta-glucuronidase reaction product export estradiol, periplasmatic, no gene assigned.
- Estradiol c [extracellular space] ⇌ Estradiol c [periplasm]. estradiol diffusion extracellular to periplasm, no gene assigned.
- 16-Glucuronide-estriol [extracellular space] ⇌ 16-Glucuronide-estriol [periplasm]. 16-Glucuronide-estriol diffusion extracellular to periplasm, no gene assigned.
- 16-Glucuronide-estriol [periplasm] + proton [periplasm] → 16-Glucuronide-estriol [cytosol] + proton [cytosol]. Glucuronate transport in via proton symport estriol-16-glucuronide, periplasmatic, no gene assigned.
- Estriol c [cytosol] → Estriol c [periplasm]. beta-glucuronidase reaction product export estriol, periplasmatic, no gene assigned.
- Estriol c [extracellular space] ⇌ Estriol c [periplasm]. estriol diffusion extracellular to periplasm, no gene assigned.
- estrone 3-glucosiduronic acid [extracellular space] ⇌ estrone 3-glucosiduronic acid [periplasm]. estrone 3-glucosiduronic acid diffusion extracellular to periplasm, no gene assigned.
- estrone 3-glucosiduronic acid [periplasm] + proton [periplasm] → estrone 3-glucosiduronic acid [cytosol] + proton [cytosol]. Glucuronate transport in via proton symport Estrone-3-glucuronide, periplasmatic, no gene assigned.
- Estrone cytosol [extracellular space] ⇌ Estrone cytosol [periplasm]. estrone diffusion extracellular to periplasm, no gene assigned.
- Estrone cytosol [cytosol] → Estrone cytosol [periplasm]. beta-glucuronidase reaction product export estrone, periplasmatic, no gene assigned.
- Ethanolamine [extracellular space] ⇌ Ethanolamine [periplasm]. etha[c] diffusion extracellular to periplasm, no gene assigned.
- Ethanolamine [periplasm] + proton [periplasm] → Ethanolamine [cytosol] + proton [cytosol]. Ethanolamine transport in via proton symport, periplasmatic, no gene assigned.
- ethanesulfonate [extracellular space] ⇌ ethanesulfonate [periplasm]. ethanesulfonate diffusion extracellular to periplasm, no gene assigned.
- ATP [cytosol] + ethanesulfonate [periplasm] + Water [cytosol] → ADP [cytosol] + ethanesulfonate [cytosol] + proton [cytosol] + hydrogenphosphate [cytosol]. ethanesulfonate transport via ABC system, periplasmatic, no gene assigned.
- Ethanol [extracellular space] ⇌ Ethanol [periplasm]. ethanol diffusion extracellular to periplasm, no gene assigned.
- Ethanol [periplasm] + proton [periplasm] ⇌ Ethanol [cytosol] + proton [cytosol]. ethanol reversible transport via proton symport, periplasmatic, no gene assigned.
- Ezetimibe Glucuronide [extracellular space] ⇌ Ezetimibe Glucuronide [periplasm]. Ezetimibe Glucuronide diffusion extracellular to periplasm, no gene assigned.
- Ezetimibe Glucuronide [periplasm] + proton [periplasm] → Ezetimibe Glucuronide [cytosol] + proton [cytosol]. Glucuronate transport in via proton symport Ezetimibe Glucuronide, periplasmatic, no gene assigned.
- Ezetimibe [cytosol] → Ezetimibe [periplasm]. beta-glucuronidase reaction product export Ezetimibe, periplasmatic, no gene assigned.
- Ezetimibe [extracellular space] ⇌ Ezetimibe [periplasm]. Ezetimibe diffusion extracellular to periplasm, no gene assigned.
- formaldehyde [extracellular space] ⇌ formaldehyde [periplasm]. formaldehyde diffusion extracellular to periplasm, no gene assigned.
- formaldehyde [periplasm] ⇌ formaldehyde [cytosol]. Free Diffusion, periplasmatic, no gene assigned.
- 5-Fluorocytosine [extracellular space] ⇌ 5-Fluorocytosine [periplasm]. 5-Fluorocytosine diffusion extracellular to periplasm, no gene assigned.
- 5-Fluorocytosine [periplasm] ⇌ 5-Fluorocytosine [cytosol]. 5-fluorocytosine transport via Faciliated Diffusion, periplasmatic, no gene assigned.
- Fe2+ [extracellular space] ⇌ Fe2+ [periplasm]. Fe2+ diffusion extracellular to periplasm, no gene assigned.
- ATP [cytosol] + Fe2+ [periplasm] + Water [cytosol] → ADP [cytosol] + Fe2+ [cytosol] + proton [cytosol] + hydrogenphosphate [cytosol]. iron (II) transport via ABC system, periplasmatic, no gene assigned.
- Fe3+ [extracellular space] ⇌ Fe3+ [periplasm]. Fe3+ diffusion extracellular to periplasm, no gene assigned.
- ATP [cytosol] + Fe3+ [periplasm] + Water [cytosol] → ADP [cytosol] + Fe3+ [cytosol] + proton [cytosol] + hydrogenphosphate [cytosol]. iron (III) transport via ABC system, periplasmatic (EC 3.6.3.30), no gene assigned.
- Fe3+ [periplasm] → Fe3+ [cytosol]. iron III transport, periplasmatic, no gene assigned.
- Ferrichrome [extracellular space] ⇌ Ferrichrome [periplasm]. Ferrichrome diffusion extracellular to periplasm, no gene assigned.
- ATP [cytosol] + Ferrichrome [periplasm] + Water [cytosol] → ADP [cytosol] + Ferrichrome [cytosol] + proton [cytosol] + hydrogenphosphate [cytosol]. Ferrichrome transport via ABC module, periplasmatic (EC 3.6.3.34), no gene assigned.
- Folate [cytosol] → Folate [periplasm]. Folate secretion, periplasmatic, no gene assigned.
- Folate [extracellular space] ⇌ Folate [periplasm]. Folate diffusion extracellular to periplasm, no gene assigned.
- Formate [extracellular space] ⇌ Formate [periplasm]. Formate diffusion extracellular to periplasm, no gene assigned.
- Formate [periplasm] + proton [periplasm] ⇌ Formate [cytosol] + proton [cytosol]. formate transport in via proton symport, periplasmatic, no gene assigned.
- D-Fructuronate [extracellular space] ⇌ D-Fructuronate [periplasm]. D-Fructuronate diffusion extracellular to periplasm, no gene assigned.
- D-Fructuronate [periplasm] + proton [periplasm] ⇌ D-Fructuronate [cytosol] + proton [cytosol]. D-fructuronate transport via proton symport, reversible, periplasmatic, no gene assigned.
- D-Fructose [extracellular space] ⇌ D-Fructose [periplasm]. D-Fructose diffusion extracellular to periplasm, no gene assigned.
- D-Fructose [periplasm] + Phosphoenolpyruvate [cytosol] → D-Fructose 1-phosphate [cytosol] + Pyruvate [cytosol]. D-fructose transport via PEP:Pyr PTS, periplasmatic, no gene assigned.
- L-Fucose 1-phosphate [extracellular space] ⇌ L-Fucose 1-phosphate [periplasm]. L-Fucose 1-phosphate diffusion extracellular to periplasm, no gene assigned.
- L-Fucose 1-phosphate [periplasm] + 2 hydrogenphosphate [cytosol] ⇌ L-Fucose 1-phosphate [cytosol] + 2 hydrogenphosphate [periplasm]. Fucose 1-phosphate transport via phosphate antiport, periplasmatic, no gene assigned.
- Fumarate [extracellular space] ⇌ Fumarate [periplasm]. Fumarate diffusion extracellular to periplasm, no gene assigned.
- Fumarate [periplasm] + 2 proton [periplasm] → Fumarate [cytosol] + 2 proton [cytosol]. Fumarate transport via proton symport (2 H), periplasmatic, no gene assigned.
- Fumarate [cytosol] ⇌ Fumarate [periplasm]. Fumarate transport via diffusion, periplasmatic, no gene assigned.
- Fumarate [periplasm] + proton [periplasm] → Fumarate [cytosol] + proton [cytosol]. fumarate irreversible transport via symport, periplasmatic, no gene assigned.
- fluvstatin-glucuronide [extracellular space] ⇌ fluvstatin-glucuronide [periplasm]. fluvstatin-glucuronide diffusion extracellular to periplasm, no gene assigned.
- fluvstatin-glucuronide [periplasm] + proton [periplasm] → fluvstatin-glucuronide [cytosol] + proton [cytosol]. Glucuronate transport in via proton symport fluvstatin-glucuronide, periplasmatic, no gene assigned.
- des-isopropyl-dihydro-fluvastatin-tetranor-glucuronide [extracellular space] ⇌ des-isopropyl-dihydro-fluvastatin-tetranor-glucuronide [periplasm]. des-isopropyl-dihydro-fluvastatin-tetranor-glucuronide diffusion extracellular to periplasm, no gene assigned.
- des-isopropyl-dihydro-fluvastatin-tetranor-glucuronide [periplasm] + proton [periplasm] → des-isopropyl-dihydro-fluvastatin-tetranor-glucuronide [cytosol] + proton [cytosol]. Glucuronate transport in via proton symport des-isopropyl-dihydro-fluvastatin-tetranor-glucuronide, periplasmatic, no gene assigned.
- des-isopropyl-dihydro-fluvastatin-tetranor [cytosol] → des-isopropyl-dihydro-fluvastatin-tetranor [periplasm]. beta-glucuronidase reaction product export des-isopropyl-dihydro-fluvastatin-tetranor, periplasmatic, no gene assigned.
- des-isopropyl-dihydro-fluvastatin-tetranor [extracellular space] ⇌ des-isopropyl-dihydro-fluvastatin-tetranor [periplasm]. des-isopropyl-dihydro-fluvastatin-tetranor diffusion extracellular to periplasm, no gene assigned.
- fluvastatin [cytosol] → fluvastatin [periplasm]. beta-glucuronidase reaction product export fluvastatin, periplasmatic, no gene assigned.
- fluvastatin [extracellular space] ⇌ fluvastatin [periplasm]. fluvastatin diffusion extracellular to periplasm, no gene assigned.
- D-Glucose 6-phosphate [extracellular space] ⇌ D-Glucose 6-phosphate [periplasm]. D-Glucose 6-phosphate diffusion extracellular to periplasm, no gene assigned.
- D-Glucose 6-phosphate [periplasm] + 2 hydrogenphosphate [cytosol] → D-Glucose 6-phosphate [cytosol] + 2 hydrogenphosphate [periplasm]. Glucose-6-phosphate transport via phosphate antiport, periplasmatic, no gene assigned.
- D-Galactonate [extracellular space] ⇌ D-Galactonate [periplasm]. D-Galactonate diffusion extracellular to periplasm, no gene assigned.
- D-Galactonate [periplasm] + proton [periplasm] ⇌ D-Galactonate [cytosol] + proton [cytosol]. D-galactonate transport via proton symport, reversible, periplasmatic, no gene assigned.
- D-Galactarate [extracellular space] ⇌ D-Galactarate [periplasm]. D-Galactarate diffusion extracellular to periplasm, no gene assigned.
- D-Galactarate [periplasm] + proton [periplasm] ⇌ D-Galactarate [cytosol] + proton [cytosol]. galactarate transport in via proton symport, periplasmatic, no gene assigned.
- galactitol [extracellular space] ⇌ galactitol [periplasm]. galactitol diffusion extracellular to periplasm, no gene assigned.
- galactitol [periplasm] + Phosphoenolpyruvate [cytosol] → Galactitol 1-phosphate [cytosol] + Pyruvate [cytosol]. Galactitol transport via PEP:Pyr PTS, periplasmatic, no gene assigned.
- D-Galacturonate [cytosol] + proton [cytosol] ⇌ D-Galacturonate [periplasm] + proton [periplasm]. galacturonate transport in via proton symport, periplasmatic, no gene assigned.
- D-Galacturonate [extracellular space] ⇌ D-Galacturonate [periplasm]. D-Galacturonate diffusion extracellular to periplasm, no gene assigned.
- D-Galactose [extracellular space] ⇌ D-Galactose [periplasm]. D-Galactose diffusion extracellular to periplasm, no gene assigned.
- ATP [cytosol] + D-Galactose [periplasm] + Water [cytosol] → ADP [cytosol] + D-Galactose [cytosol] + proton [cytosol] + hydrogenphosphate [cytosol]. D-galactose transport via ABC system, periplasmatic (EC 3.6.3.17), no gene assigned.
- D-Galactose [periplasm] ⇌ D-Galactose [cytosol]. Galactose Transport (Uniport), periplasmatic, no gene assigned.
- D-Galactose [periplasm] + 2 proton [periplasm] → D-Galactose [cytosol] + 2 proton [cytosol]. D-Galactose Transport via Proton Symport, periplasmatic, no gene assigned.
- D-Glucosamine [extracellular space] ⇌ D-Glucosamine [periplasm]. D-Glucosamine diffusion extracellular to periplasm, no gene assigned.
- D-Glucosamine [periplasm] + Phosphoenolpyruvate [cytosol] → D-Glucosamine 6-phosphate [cytosol] + Pyruvate [cytosol]. D-glucosamine transport via PEP:Pyr PTS, periplasmatic, no gene assigned.
- gamma-butyrobetaine [cytosol] → gamma-butyrobetaine [periplasm]. gamma-butyrobetaine transport, periplasmatic, no gene assigned.
- glucuronide-conjugate of 3-methoxy-acetaminophen [extracellular space] ⇌ glucuronide-conjugate of 3-methoxy-acetaminophen [periplasm]. glucuronide-conjugate of 3-methoxy-acetaminophen diffusion extracellular to periplasm, no gene assigned.
- glucuronide-conjugate of 3-methoxy-acetaminophen [periplasm] + proton [periplasm] → glucuronide-conjugate of 3-methoxy-acetaminophen [cytosol] + proton [cytosol]. Glucuronate transport in via proton symport glucuronide-conjugate of 3-methoxy-acetaminophen, periplasmatic, no gene assigned.
- D-gluconate [extracellular space] ⇌ D-gluconate [periplasm]. D-gluconate diffusion extracellular to periplasm, no gene assigned.
- D-gluconate [periplasm] + proton [periplasm] ⇌ D-gluconate [cytosol] + proton [cytosol]. D-gluconate transport via proton symport, reversible, periplasmatic, no gene assigned.
- D-glucarate(2-) [extracellular space] ⇌ D-glucarate(2-) [periplasm]. D-glucarate(2-) diffusion extracellular to periplasm, no gene assigned.
- D-glucarate(2-) [periplasm] + proton [periplasm] ⇌ D-glucarate(2-) [cytosol] + proton [cytosol]. glucarate transport in via proton symport, periplasmatic, no gene assigned.
- D-glucuronate [extracellular space] ⇌ D-glucuronate [periplasm]. D-glucuronate diffusion extracellular to periplasm, no gene assigned.
- D-glucuronate [periplasm] + proton [periplasm] ⇌ D-glucuronate [cytosol] + proton [cytosol]. glucuronate transport in via proton symport, periplasmatic, no gene assigned.
- D-glucose [extracellular space] ⇌ D-glucose [periplasm]. D-glucose diffusion extracellular to periplasm, no gene assigned.
- ATP [cytosol] + D-glucose [periplasm] + Water [cytosol] → ADP [cytosol] + D-glucose [cytosol] + proton [cytosol] + hydrogenphosphate [cytosol]. D-glucose transport via ABC system, periplasmatic (EC 3.6.3.17), no gene assigned.
- D-glucose [periplasm] + Phosphoenolpyruvate [cytosol] → D-Glucose 6-phosphate [cytosol] + Pyruvate [cytosol]. D-glucose transport via PEP:Pyr PTS, periplasmatic, no gene assigned.
- D-glucose [periplasm] + proton [periplasm] → D-glucose [cytosol] + proton [cytosol]. D-glucose transport in via proton symport, periplasmatic, no gene assigned.
- L-glutamine [extracellular space] ⇌ L-glutamine [periplasm]. L-glutamine diffusion extracellular to periplasm, no gene assigned.
- ATP [cytosol] + L-glutamine [periplasm] + Water [cytosol] → ADP [cytosol] + L-glutamine [cytosol] + proton [cytosol] + hydrogenphosphate [cytosol]. L-glutamine transport via ABC system, periplasmatic (EC 3.6.3.21), no gene assigned.
- L-glutamine [periplasm] + proton [periplasm] ⇌ L-glutamine [cytosol] + proton [cytosol]. L-glutamine reversible transport via proton symport, periplasmatic, no gene assigned.
- Galantamine Glucuronide [extracellular space] ⇌ Galantamine Glucuronide [periplasm]. Galantamine Glucuronide diffusion extracellular to periplasm, no gene assigned.
- Galantamine Glucuronide [periplasm] + proton [periplasm] → Galantamine Glucuronide [cytosol] + proton [cytosol]. Glucuronate transport in via proton symport Galantamine Glucuronide, periplasmatic, no gene assigned.
- Galantamine [cytosol] → Galantamine [periplasm]. beta-glucuronidase reaction product export Galantamine, periplasmatic, no gene assigned.
- Galantamine [extracellular space] ⇌ Galantamine [periplasm]. Galantamine diffusion extracellular to periplasm, no gene assigned.
- L-glutamate [extracellular space] ⇌ L-glutamate [periplasm]. L-glutamate diffusion extracellular to periplasm, no gene assigned.
- ATP [cytosol] + L-glutamate [periplasm] + Water [cytosol] → ADP [cytosol] + L-glutamate [cytosol] + proton [cytosol] + hydrogenphosphate [cytosol]. L-glutamate transport via ABC system, periplasmatic (EC 3.6.3.21), no gene assigned.
- L-glutamate [periplasm] + proton [periplasm] → L-glutamate [cytosol] + proton [cytosol]. L-glutamate transport in via proton symport, periplasmatic, no gene assigned.
- L-glutamate [periplasm] + Sodium [periplasm] → L-glutamate [cytosol] + Sodium [cytosol]. Major Facilitator (Mfs) Tcdb:2.A.18.6.3, periplasmatic, no gene assigned.
- Glycyl-L-asparagine [extracellular space] ⇌ Glycyl-L-asparagine [periplasm]. Glycyl-L-asparagine diffusion extracellular to periplasm, no gene assigned.
- ATP [cytosol] + Glycyl-L-asparagine [periplasm] + Water [cytosol] → ADP [cytosol] + Glycyl-L-asparagine [cytosol] + proton [cytosol] + hydrogenphosphate [cytosol]. Glycyl-L-asparagine transport via ABC system, periplasmatic, no gene assigned.
- Glycyl-L-aspartate [extracellular space] ⇌ Glycyl-L-aspartate [periplasm]. Glycyl-L-aspartate diffusion extracellular to periplasm, no gene assigned.
- ATP [cytosol] + Glycyl-L-aspartate [periplasm] + Water [cytosol] → ADP [cytosol] + Glycyl-L-aspartate [cytosol] + proton [cytosol] + hydrogenphosphate [cytosol]. Glycyl-L-aspartate transport via ABC system, periplasmatic, no gene assigned.

Subsystem: Transport, periplasmatic